Terpenoid backbone biosynthesis in Streptococcus agalactiae FSL S3 014
Subsystem of AGORA2 Streptococcus agalactiae FSL S3 014, a genome-scale metabolic model of Streptococcus agalactiae FSL S3 014, version 2.01. It holds 9 reactions and 7 genes.

reaction | equation | compartment | EC | gene rule | PMID
geranylgeranyltranstransferase | 2-trans,6-trans,10-trans-geranylgeranyl diphosphate(3-) + Isopentenyl diphosphate → all-trans-Pentaprenyl diphosphate + Diphosphate | cytosol | 2.5.1.81 | SAG0039_RS115495 | -
trans-pentaprenyltranstransferase | Isopentenyl diphosphate + all-trans-Pentaprenyl diphosphate → all-trans-Hexaprenyl diphosphate + Diphosphate | cytosol | 2.5.1.90 | SAG0039_RS115495 | -
trans-hexaprenyltranstransferase | all-trans-Hexaprenyl diphosphate + Isopentenyl diphosphate → all-trans-Heptaprenyl diphosphate + Diphosphate | cytosol | 2.5.1.30 | unknown gene and SAG0039_RS115495 | -
all-trans-Heptaprenyltransferase | all-trans-Heptaprenyl diphosphate + Isopentenyl diphosphate → all-trans-Octaprenyl diphosphate + Diphosphate | cytosol | 2.5.1.90 | - | -
dimethylallyl-diphosphate:leachianone-G 2-dimethylallyltransferase | Dimethylallyl diphosphate + Leachianone G ⇌ Diphosphate + Sophoraflavanone G | cytosol | - | SAG0039_RS118585 | -
2-C-methyl-D-erythritol 4-phosphate cytidylyltransferase | 2-C-methyl-D-erythritol 4-phosphate + CTP + H+ → 4-(cytidine 5-diphospho)-2-C-methyl-D-erythritol + Diphosphate | cytosol | 2.7.7.60 | SAG0039_RS112800 or WP_001865311.1 | -
4-(cytidine 5-diphospho)-2-C-methyl-D-erythritol kinase | 4-(cytidine 5-diphospho)-2-C-methyl-D-erythritol + ATP → 2-phospho-4-(cytidine 5-diphospho)-2-C-methyl-D-erythritol + ADP + H+ | cytosol | 2.7.1.148 | SAG0039_RS117485 | -
dimethylallyl-diphosphate:naringenin 8-dimethylallyltransferase | Dimethylallyl diphosphate + Naringenin ⇌ Flavaprenin + Diphosphate | cytosol | - | WP_000174553.1 | -
S-prenyl-L-cysteine:oxygen oxidoreductase | H2O + O2 + Prenyl-L-cysteine → L-cysteine + Hydrogen peroxide + Prenal | cytosol | - | WP_000438899.1 | -

Genes: SAG0039_RS117485, SAG0039_RS115495, SAG0039_RS118585, SAG0039_RS112800, WP_001865311.1, WP_000174553.1, WP_000438899.1